Degradation of aromatic compounds - Nocardioides okcheonensis
KEGG pathway noq01220
Organism: Nocardioides okcheonensis (Prokaryotes > Bacteria > Actinomycetota > Nocardioides)
Derived from the reference map by orthology, which does not show that the pathway is active here.
Class: Pathway map

Reactions
trans-Cinnamate => cis-3-(3-Carboxyethenyl)-3,5-cyclohexadiene-1,2-diol. trans-Cinnamate + Oxygen + NADH + H+ <=> cis-3-(3-Carboxyethenyl)-3,5-cyclohexadiene-1,2-diol + NAD+ (R06783, EC 1.14.12.19). Catalysed by 3-phenylpropionate/trans-cinnamate dioxygenase ferredoxin component: LN652_03930.
2-Carboxy-2,5-dihydro-5-oxofuran-2-acetate => 2-Oxo-2,3-dihydrofuran-5-acetate. 2-Carboxy-2,5-dihydro-5-oxofuran-2-acetate <=> 2-Oxo-2,3-dihydrofuran-5-acetate + CO2 (R03470, EC 4.1.1.44). Catalysed by 4-carboxymuconolactone decarboxylase: LN652_15535.
Phenylpropanoate => cis-3-(Carboxy-ethyl)-3,5-cyclo-hexadiene-1,2-diol. Phenylpropanoate + Oxygen + NADH + H+ <=> cis-3-(Carboxy-ethyl)-3,5-cyclo-hexadiene-1,2-diol + NAD+ (R06782, EC 1.14.12.19). Catalysed by 3-phenylpropionate/trans-cinnamate dioxygenase ferredoxin component: LN652_03930.
1-Hydroxymethylnaphthalene => 1-Naphthaldehyde. 1-Hydroxymethylnaphthalene + NAD+ <=> 1-Naphthaldehyde + NADH + H+ (R06917, EC 1.1.1.1). Catalysed by alcohol dehydrogenase, propanol-preferring: LN652_09565, LN652_13855.
(2-Naphthyl)methanol => 2-Naphthaldehyde. (2-Naphthyl)methanol + NAD+ <=> 2-Naphthaldehyde + NADH + H+ (R06927, EC 1.1.1.1). Catalysed by alcohol dehydrogenase, propanol-preferring: LN652_09565, LN652_13855.
